bin.2 (chinnyy/Gapseq_sponge_MAGs): stearate biosynthesis III (fungi)
Organism: an organism or community that the file does not name
21 reactions and 3 genes.
The model file names no subsystems; reactions are grouped by the subsystem or pathway that their identifiers have in BiGG, VMH, KEGG or MetaCyc, so a group may be only a fragment of its pathway.

1. Butyryl-[acyl-carrier protein]:malonyl-CoA C-acyltransferase(decarboxylating, oxoacyl- and enoyl-reducing) (rxn05322_c0), EC 1.3.1.9
   H+ + NADH + But-2-enoyl-[acyl-carrier protein] => NAD + Butyryl-ACP  (cytosol)
   Genes: contig_16_231438_232364

2. butyryl-[acyl-carrier protein]:malonyl-[acyl-carrier-protein] C-acyltransferase (decarboxylating) (rxn05346_c0), EC 2.3.1.179, 2.3.1.41
   H+ + Butyryl-ACP + Malonyl-acyl-carrierprotein- => CO2 + 3-Oxohexanoyl-[acp] + ACP  (cytosol)
   Genes: contig_16_1865657_1864572

3. (3R)-3-Hydroxyhexanoyl-[acyl-carrier-protein]:NADP+ oxidoreductase (rxn05337_c0), EC 1.1.1.100
   NADP + D-3-Hydroxyhexanoyl-[acp] <=> H+ + NADPH + 3-Oxohexanoyl-[acp]  (cytosol)
   Genes: contig_16_1866561_1865902

4. Tetradecanoyl-[acyl-carrier protein]:malonyl-CoA C-acyltransferase(decarboxylating, oxoacyl- and enoyl-reducing) (rxn05323_c0), EC 1.3.1.9
   H+ + NADH + (2E)-Tetradecenoyl-[acp] => NAD + Myristoyl-ACP  (cytosol)
   Genes: contig_16_231438_232364

5. Tetradecanoyl-[acyl-carrier protein]:malonyl-[acyl-carrier-protein] C-acyltransferase (decarboxylating) (rxn05344_c0), EC 2.3.1.179, 2.3.1.41
   H+ + Myristoyl-ACP + Malonyl-acyl-carrierprotein- => CO2 + 3-oxohexadecanoyl-acp + ACP  (cytosol)
   Genes: contig_16_1865657_1864572

6. (3R)-3-Hydroxypalmitoyl-[acyl-carrier-protein]:NADP+ oxidoreductase (rxn05336_c0), EC 1.1.1.100
   NADP + R-3-hydroxypalmitoyl-acyl-carrierprotein- <=> H+ + NADPH + 3-oxohexadecanoyl-acp  (cytosol)
   Genes: contig_16_1866561_1865902

7. Dodecanoyl-[acyl-carrier protein]:malonyl-CoA C-acyltransferase(decarboxylating, oxoacyl- and enoyl-reducing) (rxn05324_c0), EC 1.3.1.9
   H+ + NADH + (2E)-Dodecenoyl-[acp] => NAD + Dodecanoyl-ACP  (cytosol)
   Genes: contig_16_231438_232364

8. dodecanoyl-[acyl-carrier-protein]:malonyl-[acyl-carrier-protein] C-acyltransferase (decarboxylating) (rxn05345_c0), EC 2.3.1.179, 2.3.1.41
   H+ + Dodecanoyl-ACP + Malonyl-acyl-carrierprotein- => CO2 + 3-oxotetradecanoyl-acp + ACP  (cytosol)
   Genes: contig_16_1865657_1864572

9. (3R)-3-Hydroxytetradecanoyl-[acyl-carrier-protein]:NADP+ oxidoreductase (rxn05342_c0), EC 1.1.1.100
   NADP + HMA <=> H+ + NADPH + 3-oxotetradecanoyl-acp  (cytosol)
   Genes: contig_16_1866561_1865902

10. Octanoyl-[acyl-carrier protein]:malonyl-CoA C-acyltransferase(decarboxylating, oxoacyl- and enoyl-reducing) (rxn05325_c0), EC 1.3.1.9
   H+ + NADH + (2E)-Octenoyl-[acp] => NAD + Octanoyl-ACP  (cytosol)
   Genes: contig_16_231438_232364

11. Octanoyl-[acyl-carrier protein]:malonyl-[acyl-carrier-protein] C-acyltransferase (decarboxylating) (rxn05343_c0), EC 2.3.1.179, 2.3.1.41
   H+ + Octanoyl-ACP + Malonyl-acyl-carrierprotein- => CO2 + 3-oxodecanoyl-acp + ACP  (cytosol)
   Genes: contig_16_1865657_1864572

12. (3R)-3-Hydroxydecanoyl-[acyl-carrier-protein]:NADP+ oxidoreductase (rxn05338_c0), EC 1.1.1.100
   H+ + NADPH + 3-oxodecanoyl-acp => NADP + (R)-3-Hydroxydecanoyl-[acyl-carrier protein]  (cytosol)
   Genes: contig_16_1866561_1865902

13. Hexanoyl-[acyl-carrier protein]:malonyl-CoA C-acyltransferase(decarboxylating, oxoacyl- and enoyl-reducing) (rxn05326_c0), EC 1.3.1.9
   H+ + NADH + (2E)-Hexenoyl-[acp] => NAD + Hexanoyl-ACP  (cytosol)
   Genes: contig_16_231438_232364

14. hexanoyl-[acyl-carrier protein]:malonyl-[acyl-carrier-protein] C-acyltransferase (decarboxylating) (rxn05350_c0), EC 2.3.1.179, 2.3.1.41
   H+ + Hexanoyl-ACP + Malonyl-acyl-carrierprotein- => CO2 + 3-oxooctanoyl-acp + ACP  (cytosol)
   Genes: contig_16_1865657_1864572

15. (3R)-3-Hydroxyoctanoyl-[acyl-carrier-protein]:NADP+ oxidoreductase (rxn05341_c0), EC 1.1.1.100
   NADP + (R)-3-Hydroxyoctanoyl-[acyl-carrier protein] <=> H+ + NADPH + 3-oxooctanoyl-acp  (cytosol)
   Genes: contig_16_1866561_1865902

16. Decanoyl-[acyl-carrier protein]:malonyl-CoA C-acyltransferase(decarboxylating, oxoacyl- and enoyl-reducing) (rxn05327_c0), EC 1.3.1.9
   H+ + NADH + (2E)-Decenoyl-[acp] => NAD + Decanoyl-ACP  (cytosol)
   Genes: contig_16_231438_232364

17. Decanoyl-[acyl-carrier protein]:malonyl-[acyl-carrier-protein] C-acyltransferase (decarboxylating) (rxn05348_c0), EC 2.3.1.179, 2.3.1.41
   H+ + Decanoyl-ACP + Malonyl-acyl-carrierprotein- => CO2 + 3-oxododecanoyl-acp + ACP  (cytosol)
   Genes: contig_16_1865657_1864572

18. (3R)-3-Hydroxydodecanoyl-[acyl-carrier-protein]:NADP+ oxidoreductase (rxn05340_c0), EC 1.1.1.100
   NADP + D-3-Hydroxydodecanoyl-[acp] <=> H+ + NADPH + 3-oxododecanoyl-acp  (cytosol)
   Genes: contig_16_1866561_1865902

19. Hexadecanoyl-[acyl-carrier protein]:malonyl-CoA C-acyltransferase(decarboxylating, oxoacyl- and enoyl-reducing) (rxn05328_c0), EC 1.3.1.9
   H+ + NADH + (2E)-Hexadecenoyl-[acp] => NAD + hexadecanoyl-acp  (cytosol)
   Genes: contig_16_231438_232364

20. (3R)-3-Hydroxybutanoyl-[acyl-carrier protein]:NADP+ oxidoreductase (rxn05339_c0), EC 1.1.1.100
   NADP + (R)-3-Hydroxybutanoyl-[acyl-carrier protein] <=> H+ + NADPH + Acetoacetyl-ACP  (cytosol)
   Genes: contig_16_1866561_1865902

21. Acyl-[acyl-carrier-protein]:malonyl-[acyl-carrier-protein] C-acyltransferase (decarboxylating) (rxn05347_c0), EC 2.3.1.179, 2.3.1.41
   H+ + Malonyl-acyl-carrierprotein- + Acetyl-ACP => CO2 + Acetoacetyl-ACP + ACP  (cytosol)
   Genes: contig_16_1865657_1864572

Genes: contig_16_231438_232364, contig_16_1866561_1865902, contig_16_1865657_1864572